C4 photosynthetic carbon assimilation cycle, PEPCK type in Eubacterium ventriosum ATCC 27560
Subsystem of Generated by homology with MetaCyc database (JunGeng/Microbiota-D3), a genome-scale metabolic model of Eubacterium ventriosum ATCC 27560. It holds 3 reactions and 3 genes.

1. aspartate aminotransferase;aspartate transaminase (ASPAMINOTRANS-RXN), EC 2.6.1.1
   2-oxoglutarate + L-aspartate <=> L-glutamate + oxaloacetate  (system)
   Genes: NQ558_RS07030

2. phosphoenolpyruvate carboxykinase (ATP) (PEPCARBOXYKIN-RXN), EC 4.1.1.49
   ATP + oxaloacetate => ADP + CO2 + phosphoenolpyruvate  (system)
   Genes: pckA

3. malate dehydrogenase (oxaloacetate-decarboxylating) (NADP+) (MALIC-NADP-RXN), EC 1.1.1.40
   (S)-malate + NADP+ => CO2 + NADPH + pyruvate  (system)
   Genes: NQ558_RS11890

Genes: NQ558_RS07030, pckA, NQ558_RS11890